irreversible_cochliobolus_maize_leaf_community (niazchebuet/mazie_CH): Phenylpropanoid biosynthesis (part 13 of 19)
Organism: an organism or community that the file does not name
142 reactions and 109 genes.
The model file names no subsystems; reactions are grouped by the subsystem or pathway that their identifiers have in BiGG, VMH, KEGG or MetaCyc, so a group may be only a fragment of its pathway.

- 4-Coumaryl Alcohol → P-Hydroxyphenyl Lignin in the compartment p. Donor hydrogen-peroxide oxidoreductase, encoded by GRMZM2G085967 or GRMZM2G471357 or GRMZM2G085967 or GRMZM2G025441 or GRMZM2G085967 or GRMZM2G442008 or GRMZM2G085967 or GRMZM2G010640 or GRMZM2G085967 or GRMZM2G063435 or GRMZM2G085967 or GRMZM2G089982 or GRMZM2G085967 or GRMZM2G095404 or GRMZM2G085967 or GRMZM2G103342 or GRMZM2G085967 or GRMZM2G136042 or GRMZM2G085967 or GRMZM2G115209 or GRMZM2G085967 or AC205413.4_FG001 or GRMZM2G085967 or AC230013.2_FG002 or GRMZM2G085967 or GRMZM2G023840 or GRMZM2G085967 or GRMZM2G116846 or GRMZM2G085967 or GRMZM2G061230 or GRMZM2G085967 or GRMZM2G103169 or GRMZM2G085967 or GRMZM2G410175 or GRMZM2G085967 or GRMZM2G341934 or GRMZM2G085967 or GRMZM2G150134 or GRMZM2G085967 or GRMZM2G439422 or GRMZM2G085967 or GRMZM2G047456 or GRMZM2G085967 or GRMZM2G116823 or GRMZM2G085967 or GRMZM2G033985 or GRMZM2G085967 or GRMZM2G176085 or GRMZM2G085967 or GRMZM2G177792 or GRMZM2G085967 or GRMZM2G313184 or GRMZM2G085967 or AC197758.3_FG004 or GRMZM2G085967 or AC211164.5_FG004 or GRMZM2G085967 or GRMZM2G085198 or GRMZM2G085967 or GRMZM2G130904 or GRMZM2G085967 or GRMZM2G160327 or GRMZM2G085967 or GRMZM2G448051 or GRMZM2G085967 or GRMZM2G104109 or GRMZM2G471357 or GRMZM2G025441 or GRMZM2G471357 or GRMZM2G442008 or GRMZM2G471357 or GRMZM2G010640 or GRMZM2G471357 or GRMZM2G063435 or GRMZM2G471357 or GRMZM2G089982 or GRMZM2G471357 or GRMZM2G095404 or GRMZM2G471357 or GRMZM2G103342 or GRMZM2G471357 or GRMZM2G136042 or GRMZM2G471357 or GRMZM2G115209 or GRMZM2G471357 or AC205413.4_FG001 or GRMZM2G471357 or AC230013.2_FG002 or GRMZM2G471357 or GRMZM2G023840 or GRMZM2G471357 or GRMZM2G116846 or GRMZM2G471357 or GRMZM2G061230 or GRMZM2G471357 or GRMZM2G103169 or GRMZM2G471357 or GRMZM2G410175 or GRMZM2G471357 or GRMZM2G341934 or GRMZM2G471357 or GRMZM2G150134 or GRMZM2G471357 or GRMZM2G439422 or GRMZM2G471357 or GRMZM2G047456 or GRMZM2G471357 or GRMZM2G116823 or GRMZM2G471357 or GRMZM2G033985 or GRMZM2G471357 or GRMZM2G176085 or GRMZM2G471357 or GRMZM2G177792 or GRMZM2G471357 or GRMZM2G313184 or GRMZM2G471357 or AC197758.3_FG004 or GRMZM2G471357 or AC211164.5_FG004 or GRMZM2G471357 or GRMZM2G085198 or GRMZM2G471357 or GRMZM2G130904 or GRMZM2G471357 or GRMZM2G160327 or GRMZM2G471357 or GRMZM2G448051 or GRMZM2G471357 or GRMZM2G104109 or GRMZM2G025441 or GRMZM2G442008 or GRMZM2G025441 or GRMZM2G010640 or GRMZM2G025441 or GRMZM2G063435 or GRMZM2G025441 or GRMZM2G089982 or GRMZM2G025441 or GRMZM2G095404 or GRMZM2G025441 or GRMZM2G103342 or GRMZM2G025441 or GRMZM2G136042 or GRMZM2G025441 or GRMZM2G115209 or GRMZM2G025441 or AC205413.4_FG001 or GRMZM2G025441 or AC230013.2_FG002 or GRMZM2G025441 or GRMZM2G023840 or GRMZM2G025441 or GRMZM2G116846 or GRMZM2G025441 or GRMZM2G061230 or GRMZM2G025441 or GRMZM2G103169 or GRMZM2G025441 or GRMZM2G410175 or GRMZM2G025441 or GRMZM2G341934 or GRMZM2G025441 or GRMZM2G150134 or GRMZM2G025441 or GRMZM2G439422 or GRMZM2G025441 or GRMZM2G047456 or GRMZM2G025441 or GRMZM2G116823 or GRMZM2G025441 or GRMZM2G033985 or GRMZM2G025441 or GRMZM2G176085 or GRMZM2G025441 or GRMZM2G177792 or GRMZM2G025441 or GRMZM2G313184 or GRMZM2G025441 or AC197758.3_FG004 or GRMZM2G025441 or AC211164.5_FG004 or GRMZM2G025441 or GRMZM2G085198 or GRMZM2G025441 or GRMZM2G130904 or GRMZM2G025441 or GRMZM2G160327 or GRMZM2G025441 or GRMZM2G448051 or GRMZM2G025441 or GRMZM2G104109 or GRMZM2G442008 or GRMZM2G010640 or GRMZM2G442008 or GRMZM2G063435 or GRMZM2G442008 or GRMZM2G089982 or GRMZM2G442008 or GRMZM2G095404 or GRMZM2G442008 or GRMZM2G103342 or GRMZM2G442008 or GRMZM2G136042 or GRMZM2G442008 or GRMZM2G115209 or GRMZM2G442008 or AC205413.4_FG001 or GRMZM2G442008 or AC230013.2_FG002 or GRMZM2G442008 or GRMZM2G023840 or GRMZM2G442008 or GRMZM2G116846 or GRMZM2G442008 or GRMZM2G061230 or GRMZM2G442008 or GRMZM2G103169 or GRMZM2G442008 or GRMZM2G410175 or GRMZM2G442008 or GRMZM2G341934 or GRMZM2G442008 or GRMZM2G150134 or GRMZM2G442008 or GRMZM2G439422 or GRMZM2G442008 or GRMZM2G047456 or GRMZM2G442008 or GRMZM2G116823 or GRMZM2G442008 or GRMZM2G033985 or GRMZM2G442008 or GRMZM2G176085 or GRMZM2G442008 or GRMZM2G177792 or GRMZM2G442008 or GRMZM2G313184 or GRMZM2G442008 or AC197758.3_FG004 or GRMZM2G442008 or AC211164.5_FG004 or GRMZM2G442008 or GRMZM2G085198 or GRMZM2G442008 or GRMZM2G130904 or GRMZM2G442008 or GRMZM2G160327 or GRMZM2G442008 or GRMZM2G448051 or GRMZM2G442008 or GRMZM2G104109 or GRMZM2G010640 or GRMZM2G063435 or GRMZM2G010640 or GRMZM2G089982 or GRMZM2G010640 or GRMZM2G095404 or GRMZM2G010640 or GRMZM2G103342 or GRMZM2G010640 or GRMZM2G136042 or GRMZM2G010640 or GRMZM2G115209 or GRMZM2G010640 or AC205413.4_FG001 or GRMZM2G010640 or AC230013.2_FG002 or GRMZM2G010640 or GRMZM2G023840 or GRMZM2G010640 or GRMZM2G116846 or GRMZM2G010640 or GRMZM2G061230 or GRMZM2G010640 or GRMZM2G103169 or GRMZM2G010640 or GRMZM2G410175 or GRMZM2G010640 or GRMZM2G341934 or GRMZM2G010640 or GRMZM2G150134 or GRMZM2G010640 or GRMZM2G439422 or GRMZM2G010640 or GRMZM2G047456 or GRMZM2G010640 or GRMZM2G116823 or GRMZM2G010640 or GRMZM2G033985 or GRMZM2G010640 or GRMZM2G176085 or GRMZM2G010640 or GRMZM2G177792 or GRMZM2G010640 or GRMZM2G313184 or GRMZM2G010640 or AC197758.3_FG004 or GRMZM2G010640 or AC211164.5_FG004 or GRMZM2G010640 or GRMZM2G085198 or GRMZM2G010640 or GRMZM2G130904 or GRMZM2G010640 or GRMZM2G160327 or GRMZM2G010640 or GRMZM2G448051 or GRMZM2G010640 or GRMZM2G104109 or GRMZM2G063435 or GRMZM2G089982 or GRMZM2G063435 or GRMZM2G095404 or GRMZM2G063435 or GRMZM2G103342 or GRMZM2G063435 or GRMZM2G136042 or GRMZM2G063435 or GRMZM2G115209 or GRMZM2G063435 or AC205413.4_FG001 or GRMZM2G063435 or AC230013.2_FG002 or GRMZM2G063435 or GRMZM2G023840 or GRMZM2G063435 or GRMZM2G116846 or GRMZM2G063435 or GRMZM2G061230 or GRMZM2G063435 or GRMZM2G103169 or GRMZM2G063435 or GRMZM2G410175 or GRMZM2G063435 or GRMZM2G341934 or GRMZM2G063435 or GRMZM2G150134 or GRMZM2G063435 or GRMZM2G439422 or GRMZM2G063435 or GRMZM2G047456 or GRMZM2G063435 or GRMZM2G116823 or GRMZM2G063435 or GRMZM2G033985 or GRMZM2G063435 or GRMZM2G176085 or GRMZM2G063435 or GRMZM2G177792 or GRMZM2G063435 or GRMZM2G313184 or GRMZM2G063435 or AC197758.3_FG004 or GRMZM2G063435 or AC211164.5_FG004 or GRMZM2G063435 or GRMZM2G085198 or GRMZM2G063435 or GRMZM2G130904 or GRMZM2G063435 or GRMZM2G160327 or GRMZM2G063435 or GRMZM2G448051 or GRMZM2G063435 or GRMZM2G104109 or GRMZM2G089982 or GRMZM2G095404 or GRMZM2G089982 or GRMZM2G103342 or GRMZM2G089982 or GRMZM2G136042 or GRMZM2G089982 or GRMZM2G115209 or GRMZM2G089982 or AC205413.4_FG001 or GRMZM2G089982 or AC230013.2_FG002 or GRMZM2G089982 or GRMZM2G023840 or GRMZM2G089982 or GRMZM2G116846 or GRMZM2G089982 or GRMZM2G061230 or GRMZM2G089982 or GRMZM2G103169 or GRMZM2G089982 or GRMZM2G410175 or GRMZM2G089982 or GRMZM2G341934 or GRMZM2G089982 or GRMZM2G150134 or GRMZM2G089982 or GRMZM2G439422 or GRMZM2G089982 or GRMZM2G047456 or GRMZM2G089982 or GRMZM2G116823 or GRMZM2G089982 or GRMZM2G033985 or GRMZM2G089982 or GRMZM2G176085 or GRMZM2G089982 or GRMZM2G177792 or GRMZM2G089982 or GRMZM2G313184 or GRMZM2G089982 or AC197758.3_FG004 or GRMZM2G089982 or AC211164.5_FG004 or GRMZM2G089982 or GRMZM2G085198 or GRMZM2G089982 or GRMZM2G130904 or GRMZM2G089982 or GRMZM2G160327 or GRMZM2G089982 or GRMZM2G448051 or GRMZM2G089982 or GRMZM2G104109 or GRMZM2G095404 or GRMZM2G103342 or GRMZM2G095404 or GRMZM2G136042 or GRMZM2G095404 or GRMZM2G115209 or GRMZM2G095404 or AC205413.4_FG001 or GRMZM2G095404 or AC230013.2_FG002 or GRMZM2G095404 or GRMZM2G023840 or GRMZM2G095404 or GRMZM2G116846 or GRMZM2G095404 or GRMZM2G061230 or GRMZM2G095404 or GRMZM2G103169 or GRMZM2G095404 or GRMZM2G410175 or GRMZM2G095404 or GRMZM2G341934 or GRMZM2G095404 or GRMZM2G150134 or GRMZM2G095404 or GRMZM2G439422 or GRMZM2G095404 or GRMZM2G047456 or GRMZM2G095404 or GRMZM2G116823 or GRMZM2G095404 or GRMZM2G033985 or GRMZM2G095404 or GRMZM2G176085 or GRMZM2G095404 or GRMZM2G177792 or GRMZM2G095404 or GRMZM2G313184 or GRMZM2G095404 or AC197758.3_FG004 or GRMZM2G095404 or AC211164.5_FG004 or GRMZM2G095404 or GRMZM2G085198 or GRMZM2G095404 or GRMZM2G130904 or GRMZM2G095404 or GRMZM2G160327 or GRMZM2G095404 or GRMZM2G448051 or GRMZM2G095404 or GRMZM2G104109 or GRMZM2G103342 or GRMZM2G136042 or GRMZM2G103342 or GRMZM2G115209 or GRMZM2G103342 or AC205413.4_FG001 or GRMZM2G103342 or AC230013.2_FG002 or GRMZM2G103342 or GRMZM2G023840 or GRMZM2G103342 or GRMZM2G116846 or GRMZM2G103342 or GRMZM2G061230 or GRMZM2G103342 or GRMZM2G103169 or GRMZM2G103342 or GRMZM2G410175 or GRMZM2G103342 or GRMZM2G341934 or GRMZM2G103342 or GRMZM2G150134 or GRMZM2G103342 or GRMZM2G439422 or GRMZM2G103342 or GRMZM2G047456 or GRMZM2G103342 or GRMZM2G116823 or GRMZM2G103342 or GRMZM2G033985 or GRMZM2G103342 or GRMZM2G176085 or GRMZM2G103342 or GRMZM2G177792 or GRMZM2G103342 or GRMZM2G313184 or GRMZM2G103342 or AC197758.3_FG004 or GRMZM2G103342 or AC211164.5_FG004 or GRMZM2G103342 or GRMZM2G085198 or GRMZM2G103342 or GRMZM2G130904 or GRMZM2G103342 or GRMZM2G160327 or GRMZM2G103342 or GRMZM2G448051 or GRMZM2G103342 or GRMZM2G104109 or GRMZM2G136042 or GRMZM2G115209 or GRMZM2G136042 or AC205413.4_FG001 or GRMZM2G136042 or AC230013.2_FG002 or GRMZM2G136042 or GRMZM2G023840 or GRMZM2G136042 or GRMZM2G116846 or GRMZM2G136042 or GRMZM2G061230 or GRMZM2G136042 or GRMZM2G103169 or GRMZM2G136042 or GRMZM2G410175 or GRMZM2G136042 or GRMZM2G341934 or GRMZM2G136042 or GRMZM2G150134 or GRMZM2G136042 or GRMZM2G439422 or GRMZM2G136042 or GRMZM2G047456 or GRMZM2G136042 or GRMZM2G116823 or GRMZM2G136042 or GRMZM2G033985 or GRMZM2G136042 or GRMZM2G176085 or GRMZM2G136042 or GRMZM2G177792 or GRMZM2G136042 or GRMZM2G313184 or GRMZM2G136042 or AC197758.3_FG004 or GRMZM2G136042 or AC211164.5_FG004 or GRMZM2G136042 or GRMZM2G085198 or GRMZM2G136042 or GRMZM2G130904 or GRMZM2G136042 or GRMZM2G160327 or GRMZM2G136042 or GRMZM2G448051 or GRMZM2G136042 or GRMZM2G104109 or GRMZM2G115209 or AC205413.4_FG001 or GRMZM2G115209 or AC230013.2_FG002 or GRMZM2G115209 or GRMZM2G023840 or GRMZM2G115209 or GRMZM2G116846 or GRMZM2G115209 or GRMZM2G061230 or GRMZM2G115209 or GRMZM2G103169 or GRMZM2G115209 or GRMZM2G410175 or GRMZM2G115209 or GRMZM2G341934 or GRMZM2G115209 or GRMZM2G150134 or GRMZM2G115209 or GRMZM2G439422 or GRMZM2G115209 or GRMZM2G047456 or GRMZM2G115209 or GRMZM2G116823 or GRMZM2G115209 or GRMZM2G033985 or GRMZM2G115209 or GRMZM2G176085 or GRMZM2G115209 or GRMZM2G177792 or GRMZM2G115209 or GRMZM2G313184 or GRMZM2G115209 or AC197758.3_FG004 or GRMZM2G115209 or AC211164.5_FG004 or GRMZM2G115209 or GRMZM2G085198 or GRMZM2G115209 or GRMZM2G130904 or GRMZM2G115209 or GRMZM2G160327 or GRMZM2G115209 or GRMZM2G448051 or GRMZM2G115209 or GRMZM2G104109 or AC205413.4_FG001 or AC230013.2_FG002 or AC205413.4_FG001 or GRMZM2G023840 or AC205413.4_FG001 or GRMZM2G116846 or AC205413.4_FG001 or GRMZM2G061230 or AC205413.4_FG001 or GRMZM2G103169 or AC205413.4_FG001 or GRMZM2G410175 or AC205413.4_FG001 or GRMZM2G341934 or AC205413.4_FG001 or GRMZM2G150134 or AC205413.4_FG001 or GRMZM2G439422 or AC205413.4_FG001 or GRMZM2G047456 or AC205413.4_FG001 or GRMZM2G116823 or AC205413.4_FG001 or GRMZM2G033985 or AC205413.4_FG001 or GRMZM2G176085 or AC205413.4_FG001 or GRMZM2G177792 or AC205413.4_FG001 or GRMZM2G313184 or AC205413.4_FG001 or AC197758.3_FG004 or AC205413.4_FG001 or AC211164.5_FG004 or AC205413.4_FG001 or GRMZM2G085198 or AC205413.4_FG001 or GRMZM2G130904 or AC205413.4_FG001 or GRMZM2G160327 or AC205413.4_FG001 or GRMZM2G448051 or AC205413.4_FG001 or GRMZM2G104109 or AC230013.2_FG002 or GRMZM2G023840 or AC230013.2_FG002 or GRMZM2G116846 or AC230013.2_FG002 or GRMZM2G061230 or AC230013.2_FG002 or GRMZM2G103169 or AC230013.2_FG002 or GRMZM2G410175 or AC230013.2_FG002 or GRMZM2G341934 or AC230013.2_FG002 or GRMZM2G150134 or AC230013.2_FG002 or GRMZM2G439422 or AC230013.2_FG002 or GRMZM2G047456 or AC230013.2_FG002 or GRMZM2G116823 or AC230013.2_FG002 or GRMZM2G033985 or AC230013.2_FG002 or GRMZM2G176085 or AC230013.2_FG002 or GRMZM2G177792 or AC230013.2_FG002 or GRMZM2G313184 or AC230013.2_FG002 or AC197758.3_FG004 or AC230013.2_FG002 or AC211164.5_FG004 or AC230013.2_FG002 or GRMZM2G085198 or AC230013.2_FG002 or GRMZM2G130904 or AC230013.2_FG002 or GRMZM2G160327 or AC230013.2_FG002 or GRMZM2G448051 or AC230013.2_FG002 or GRMZM2G104109 or GRMZM2G023840 or GRMZM2G116846 or GRMZM2G023840 or GRMZM2G061230 or GRMZM2G023840 or GRMZM2G103169 or GRMZM2G023840 or GRMZM2G410175 or GRMZM2G023840 or GRMZM2G341934 or GRMZM2G023840 or GRMZM2G150134 or GRMZM2G023840 or GRMZM2G439422 or GRMZM2G023840 or GRMZM2G047456 or GRMZM2G023840 or GRMZM2G116823 or GRMZM2G023840 or GRMZM2G033985 or GRMZM2G023840 or GRMZM2G176085 or GRMZM2G023840 or GRMZM2G177792 or GRMZM2G023840 or GRMZM2G313184 or GRMZM2G023840 or AC197758.3_FG004 or GRMZM2G023840 or AC211164.5_FG004 or GRMZM2G023840 or GRMZM2G085198 or GRMZM2G023840 or GRMZM2G130904 or GRMZM2G023840 or GRMZM2G160327 or GRMZM2G023840 or GRMZM2G448051 or GRMZM2G023840 or GRMZM2G104109 or GRMZM2G116846 or GRMZM2G061230 or GRMZM2G116846 or GRMZM2G103169 or GRMZM2G116846 or GRMZM2G410175 or GRMZM2G116846 or GRMZM2G341934 or GRMZM2G116846 or GRMZM2G150134 or GRMZM2G116846 or GRMZM2G439422 or GRMZM2G116846 or GRMZM2G047456 or GRMZM2G116846 or GRMZM2G116823 or GRMZM2G116846 or GRMZM2G033985 or GRMZM2G116846 or GRMZM2G176085 or GRMZM2G116846 or GRMZM2G177792 or GRMZM2G116846 or GRMZM2G313184 or GRMZM2G116846 or AC197758.3_FG004 or GRMZM2G116846 or AC211164.5_FG004 or GRMZM2G116846 or GRMZM2G085198 or GRMZM2G116846 or GRMZM2G130904 or GRMZM2G116846 or GRMZM2G160327 or GRMZM2G116846 or GRMZM2G448051 or GRMZM2G116846 or GRMZM2G104109 or GRMZM2G061230 or GRMZM2G103169 or GRMZM2G061230 or GRMZM2G410175 or GRMZM2G061230 or GRMZM2G341934 or GRMZM2G061230 or GRMZM2G150134 or GRMZM2G061230 or GRMZM2G439422 or GRMZM2G061230 or GRMZM2G047456 or GRMZM2G061230 or GRMZM2G116823 or GRMZM2G061230 or GRMZM2G033985 or GRMZM2G061230 or GRMZM2G176085 or GRMZM2G061230 or GRMZM2G177792 or GRMZM2G061230 or GRMZM2G313184 or GRMZM2G061230 or AC197758.3_FG004 or GRMZM2G061230 or AC211164.5_FG004 or GRMZM2G061230 or GRMZM2G085198 or GRMZM2G061230 or GRMZM2G130904 or GRMZM2G061230 or GRMZM2G160327 or GRMZM2G061230 or GRMZM2G448051 or GRMZM2G061230 or GRMZM2G104109 or GRMZM2G103169 or GRMZM2G410175 or GRMZM2G103169 or GRMZM2G341934 or GRMZM2G103169 or GRMZM2G150134 or GRMZM2G103169 or GRMZM2G439422 or GRMZM2G103169 or GRMZM2G047456 or GRMZM2G103169 or GRMZM2G116823 or GRMZM2G103169 or GRMZM2G033985 or GRMZM2G103169 or GRMZM2G176085 or GRMZM2G103169 or GRMZM2G177792 or GRMZM2G103169 or GRMZM2G313184 or GRMZM2G103169 or AC197758.3_FG004 or GRMZM2G103169 or AC211164.5_FG004 or GRMZM2G103169 or GRMZM2G085198 or GRMZM2G103169 or GRMZM2G130904 or GRMZM2G103169 or GRMZM2G160327 or GRMZM2G103169 or GRMZM2G448051 or GRMZM2G103169 or GRMZM2G104109 or GRMZM2G410175 or GRMZM2G341934 or GRMZM2G410175 or GRMZM2G150134 or GRMZM2G410175 or GRMZM2G439422 or GRMZM2G410175 or GRMZM2G047456 or GRMZM2G410175 or GRMZM2G116823 or GRMZM2G410175 or GRMZM2G033985 or GRMZM2G410175 or GRMZM2G176085 or GRMZM2G410175 or GRMZM2G177792 or GRMZM2G410175 or GRMZM2G313184 or GRMZM2G410175 or AC197758.3_FG004 or GRMZM2G410175 or AC211164.5_FG004 or GRMZM2G410175 or GRMZM2G085198 or GRMZM2G410175 or GRMZM2G130904 or GRMZM2G410175 or GRMZM2G160327 or GRMZM2G410175 or GRMZM2G448051 or GRMZM2G410175 or GRMZM2G104109 or GRMZM2G341934 or GRMZM2G150134 or GRMZM2G341934 or GRMZM2G439422 or GRMZM2G341934 or GRMZM2G047456 or GRMZM2G341934 or GRMZM2G116823 or GRMZM2G341934 or GRMZM2G033985 or GRMZM2G341934 or GRMZM2G176085 or GRMZM2G341934 or GRMZM2G177792 or GRMZM2G341934 or GRMZM2G313184 or GRMZM2G341934 or AC197758.3_FG004 or GRMZM2G341934 or AC211164.5_FG004 or GRMZM2G341934 or GRMZM2G085198 or GRMZM2G341934 or GRMZM2G130904 or GRMZM2G341934 or GRMZM2G160327 or GRMZM2G341934 or GRMZM2G448051 or GRMZM2G341934 or GRMZM2G104109 or GRMZM2G150134 or GRMZM2G439422 or GRMZM2G150134 or GRMZM2G047456 or GRMZM2G150134 or GRMZM2G116823 or GRMZM2G150134 or GRMZM2G033985 or GRMZM2G150134 or GRMZM2G176085 or GRMZM2G150134 or GRMZM2G177792 or GRMZM2G150134 or GRMZM2G313184 or GRMZM2G150134 or AC197758.3_FG004 or GRMZM2G150134 or AC211164.5_FG004 or GRMZM2G150134 or GRMZM2G085198 or GRMZM2G150134 or GRMZM2G130904 or GRMZM2G150134 or GRMZM2G160327 or GRMZM2G150134 or GRMZM2G448051 or GRMZM2G150134 or GRMZM2G104109 or GRMZM2G439422 or GRMZM2G047456 or GRMZM2G439422 or GRMZM2G116823 or GRMZM2G439422 or GRMZM2G033985 or GRMZM2G439422 or GRMZM2G176085 or GRMZM2G439422 or GRMZM2G177792 or GRMZM2G439422 or GRMZM2G313184 or GRMZM2G439422 or AC197758.3_FG004 or GRMZM2G439422 or AC211164.5_FG004 or GRMZM2G439422 or GRMZM2G085198 or GRMZM2G439422 or GRMZM2G130904 or GRMZM2G439422 or GRMZM2G160327 or GRMZM2G439422 or GRMZM2G448051 or GRMZM2G439422 or GRMZM2G104109 or GRMZM2G047456 or GRMZM2G116823 or GRMZM2G047456 or GRMZM2G033985 or GRMZM2G047456 or GRMZM2G176085 or GRMZM2G047456 or GRMZM2G177792 or GRMZM2G047456 or GRMZM2G313184 or GRMZM2G047456 or AC197758.3_FG004 or GRMZM2G047456 or AC211164.5_FG004 or GRMZM2G047456 or GRMZM2G085198 or GRMZM2G047456 or GRMZM2G130904 or GRMZM2G047456 or GRMZM2G160327 or GRMZM2G047456 or GRMZM2G448051 or GRMZM2G047456 or GRMZM2G104109 or GRMZM2G116823 or GRMZM2G033985 or GRMZM2G116823 or GRMZM2G176085 or GRMZM2G116823 or GRMZM2G177792 or GRMZM2G116823 or GRMZM2G313184 or GRMZM2G116823 or AC197758.3_FG004 or GRMZM2G116823 or AC211164.5_FG004 or GRMZM2G116823 or GRMZM2G085198 or GRMZM2G116823 or GRMZM2G130904 or GRMZM2G116823 or GRMZM2G160327 or GRMZM2G116823 or GRMZM2G448051 or GRMZM2G116823 or GRMZM2G104109 or GRMZM2G033985 or GRMZM2G176085 or GRMZM2G033985 or GRMZM2G177792 or GRMZM2G033985 or GRMZM2G313184 or GRMZM2G033985 or AC197758.3_FG004 or GRMZM2G033985 or AC211164.5_FG004 or GRMZM2G033985 or GRMZM2G085198 or GRMZM2G033985 or GRMZM2G130904 or GRMZM2G033985 or GRMZM2G160327 or GRMZM2G033985 or GRMZM2G448051 or GRMZM2G033985 or GRMZM2G104109 or GRMZM2G176085 or GRMZM2G177792 or GRMZM2G176085 or GRMZM2G313184 or GRMZM2G176085 or AC197758.3_FG004 or GRMZM2G176085 or AC211164.5_FG004 or GRMZM2G176085 or GRMZM2G085198 or GRMZM2G176085 or GRMZM2G130904 or GRMZM2G176085 or GRMZM2G160327 or GRMZM2G176085 or GRMZM2G448051 or GRMZM2G176085 or GRMZM2G104109 or GRMZM2G177792 or GRMZM2G313184 or GRMZM2G177792 or AC197758.3_FG004 or GRMZM2G177792 or AC211164.5_FG004 or GRMZM2G177792 or GRMZM2G085198 or GRMZM2G177792 or GRMZM2G130904 or GRMZM2G177792 or GRMZM2G160327 or GRMZM2G177792 or GRMZM2G448051 or GRMZM2G177792 or GRMZM2G104109 or GRMZM2G313184 or AC197758.3_FG004 or GRMZM2G313184 or AC211164.5_FG004 or GRMZM2G313184 or GRMZM2G085198 or GRMZM2G313184 or GRMZM2G130904 or GRMZM2G313184 or GRMZM2G160327 or GRMZM2G313184 or GRMZM2G448051 or GRMZM2G313184 or GRMZM2G104109 or AC197758.3_FG004 or AC211164.5_FG004 or AC197758.3_FG004 or GRMZM2G085198 or AC197758.3_FG004 or GRMZM2G130904 or AC197758.3_FG004 or GRMZM2G160327 or AC197758.3_FG004 or GRMZM2G448051 or AC197758.3_FG004 or GRMZM2G104109 or AC211164.5_FG004 or GRMZM2G085198 or AC211164.5_FG004 or GRMZM2G130904 or AC211164.5_FG004 or GRMZM2G160327 or AC211164.5_FG004 or GRMZM2G448051 or AC211164.5_FG004 or GRMZM2G104109 or GRMZM2G085198 or GRMZM2G130904 or GRMZM2G085198 or GRMZM2G160327 or GRMZM2G085198 or GRMZM2G448051 or GRMZM2G085198 or GRMZM2G104109 or GRMZM2G130904 or GRMZM2G160327 or GRMZM2G130904 or GRMZM2G448051 or GRMZM2G130904 or GRMZM2G104109 or GRMZM2G160327 or GRMZM2G448051 or GRMZM2G160327 or GRMZM2G104109 or GRMZM2G448051 or GRMZM2G104109.